blankName (saracardoso/Metabolic_Models): Glycerolipid metabolism
Organism: Homo sapiens
74 reactions and 66 genes.

reaction | equation | compartment | EC | gene rule | PMID
MAR00453 | glyceraldehyde + H+ + NADPH <-> glycerol + NADP+ | cytosol | 1.1.1.1, 1.1.1.2, 1.1.1.21, 1.1.1.72 | AKR1B1 or AKR1A1 or ADH6 or ADH1A or ADH7 or ADH1B or ADH5 or AKR1B10 or ADH4 or ADH1C | 11716357, 6753936, 6815419, 8916913, 9693960
MAR00456 | glyceraldehyde + H2O + NAD+ -> glycerate + 2 H+ + NADH | cytosol | 1.2.1.3 | ALDH3A2 or ALDH2 or ALDH1B1 or ALDH9A1 or ALDH7A1 | 12705826, 170276, 6189823, 6285247, 8155713 Closed in the default model.
MAR00458 | glycerol + NADP+ -> glyceraldehyde + H+ + NADPH | mitochondria | 1.1.1.1, 1.1.1.2, 1.1.1.21, 1.1.1.72 | AKR1B1 or AKR1A1 or ADH6 or ADH1A or ADH7 or ADH1B or ADH5 or AKR1B10 or ADH4 or ADH1C | 11716357, 6753936, 6815419, 8916913, 9693960
MAR00459 | glyceraldehyde + H2O + NAD+ -> glycerate + 2 H+ + NADH | mitochondria | 1.2.1.3 | ALDH3A2 or ALDH2 or ALDH1B1 or ALDH9A1 or ALDH7A1 | 12705826, 170276, 6189823, 6285247, 8155713
MAR00486 | lauroyl-CoA + sn-glycerol-3-phosphate -> 1-acylglycerol-3P-laur + CoA | cytosol | 2.3.1.15 | GPAM or GPAT3 or GPAT4 or GPAT2 | 12573444, 17170135, 17389595
MAR00487 | sn-glycerol-3-phosphate + tridecanoyl-CoA -> 1-acylglycerol-3P-tridec + CoA | cytosol | 2.3.1.15 | GPAM or GPAT3 or GPAT4 or GPAT2 | 12573444, 17170135, 17389595
MAR00488 | myristoyl-CoA + sn-glycerol-3-phosphate -> 1-acylglycerol-3P-myrist + CoA | cytosol | 2.3.1.15 | GPAM or GPAT3 or GPAT4 or GPAT2 | 12573444, 17170135, 17389595
MAR00489 | (9E)-tetradecenoyl-CoA + sn-glycerol-3-phosphate -> 1-acylglycerol-3P-9-tetrade + CoA | cytosol | 2.3.1.15 | GPAM or GPAT3 or GPAT4 or GPAT2 | 12573444, 17170135, 17389595
MAR00490 | (7Z)-tetradecenoyl-CoA + sn-glycerol-3-phosphate -> 1-acylglycerol-3P-7-tetrade + CoA | cytosol | 2.3.1.15 | GPAM or GPAT3 or GPAT4 or GPAT2 | 12573444, 17170135, 17389595
MAR00491 | 5-tetradecenoyl-CoA + sn-glycerol-3-phosphate -> 1-acylglycerol-3P-5-tetrade + CoA | cytosol | 2.3.1.15 | GPAM or GPAT3 or GPAT4 or GPAT2 | 12573444, 17170135, 17389595
MAR00492 | pentadecanoyl-CoA + sn-glycerol-3-phosphate -> 1-acylglycerol-3P-pentade + CoA | cytosol | 2.3.1.15 | GPAM or GPAT3 or GPAT4 or GPAT2 | 12573444, 17170135, 17389595
MAR00493 | palmitoyl-CoA + sn-glycerol-3-phosphate -> 1-acylglycerol-3P-palm + CoA | cytosol | 2.3.1.15 | GPAM or GPAT3 or GPAT4 or GPAT2 | 12573444, 17170135, 17389595
MAR00494 | palmitoleoyl-CoA + sn-glycerol-3-phosphate -> 1-acylglycerol-3P-palmn + CoA | cytosol | 2.3.1.15 | GPAM or GPAT3 or GPAT4 or GPAT2 | 12573444, 17170135, 17389595 Closed in the default model.
MAR00495 | 7-hexadecenoyl-CoA + sn-glycerol-3-phosphate -> 1-acylglycerol-3P-7-hexade + CoA | cytosol | 2.3.1.15 | GPAM or GPAT3 or GPAT4 or GPAT2 | 12573444, 17170135, 17389595
MAR00496 | heptadecanoyl-CoA + sn-glycerol-3-phosphate -> 1-acylglycerol-3P-heptade + CoA | cytosol | 2.3.1.15 | GPAM or GPAT3 or GPAT4 or GPAT2 | 12573444, 17170135, 17389595
MAR00497 | (10Z)-heptadecenoyl-CoA + sn-glycerol-3-phosphate -> 1-acylglycerol-3P-10-heptade + CoA | cytosol | 2.3.1.15 | GPAM or GPAT3 or GPAT4 or GPAT2 | 12573444, 17170135, 17389595
MAR00498 | 9-heptadecenoyl-CoA + sn-glycerol-3-phosphate -> 1-acylglycerol-3P-9-heptade + CoA | cytosol | 2.3.1.15 | GPAM or GPAT3 or GPAT4 or GPAT2 | 12573444, 17170135, 17389595
MAR00499 | sn-glycerol-3-phosphate + stearoyl-CoA -> 1-acylglycerol-3P-stea + CoA | cytosol | 2.3.1.15 | GPAM or GPAT3 or GPAT4 or GPAT2 | 12573444, 17170135, 17389595
MAR00500 | (13Z)-octadecenoyl-CoA + sn-glycerol-3-phosphate -> 1-acylglycerol-3P-13-octade + CoA | cytosol | 2.3.1.15 | GPAM or GPAT3 or GPAT4 or GPAT2 | 12573444, 17170135, 17389595
MAR00501 | cis-vaccenoyl-CoA + sn-glycerol-3-phosphate -> 1-acylglycerol-3P-cis-vac + CoA | cytosol | 2.3.1.15 | GPAM or GPAT3 or GPAT4 or GPAT2 | 12573444, 17170135, 17389595
MAR00502 | oleoyl-CoA + sn-glycerol-3-phosphate -> 1-acylglycerol-3P-ol + CoA | cytosol | 2.3.1.15 | GPAM or GPAT3 or GPAT4 or GPAT2 | 12573444, 17170135, 17389595
MAR00503 | (9E)-octadecenoyl-CoA + sn-glycerol-3-phosphate -> 1-acylglycerol-3P-9-octade + CoA | cytosol | 2.3.1.15 | GPAM or GPAT3 or GPAT4 or GPAT2 | 12573444, 17170135, 17389595
MAR00504 | (7Z)-octadecenoyl-CoA + sn-glycerol-3-phosphate -> 1-acylglycerol-3P-7-octade + CoA | cytosol | 2.3.1.15 | GPAM or GPAT3 or GPAT4 or GPAT2 | 12573444, 17170135, 17389595
MAR00505 | (6Z,9Z)-octadecadienoyl-CoA + sn-glycerol-3-phosphate -> 1-acylglycerol-3P-6,9-octa + CoA | cytosol | 2.3.1.15 | GPAM or GPAT3 or GPAT4 or GPAT2 | 12573444, 17170135, 17389595
MAR00506 | nonadecanoyl-CoA + sn-glycerol-3-phosphate -> 1-acylglycerol-3P-nanode + CoA | cytosol | 2.3.1.15 | GPAM or GPAT3 or GPAT4 or GPAT2 | -
MAR00507 | eicosanoyl-CoA + sn-glycerol-3-phosphate -> 1-acylglycerol-3P-eico + CoA | cytosol | 2.3.1.15 | GPAM or GPAT3 or GPAT4 or GPAT2 | 12573444, 17170135, 17389595
MAR00508 | (13Z)-eicosenoyl-CoA + sn-glycerol-3-phosphate -> 1-acylglycerol-3P-13-eicose + CoA | cytosol | 2.3.1.15 | GPAM or GPAT3 or GPAT4 or GPAT2 | 12573444, 17170135, 17389595
MAR00509 | (11Z)-eicosenoyl-CoA + sn-glycerol-3-phosphate -> 1-acylglycerol-3P-11-eico + CoA | cytosol | 2.3.1.15 | GPAM or GPAT3 or GPAT4 or GPAT2 | 12573444, 17170135, 17389595
MAR00510 | 9-eicosenoyl-CoA + sn-glycerol-3-phosphate -> 1-acylglycerol-3P-9-eicose + CoA | cytosol | 2.3.1.15 | GPAM or GPAT3 or GPAT4 or GPAT2 | 12573444, 17170135, 17389595
MAR00511 | (8Z,11Z)-eicosadienoyl-CoA + sn-glycerol-3-phosphate -> 1-acylglycerol-3P-8,11-eico + CoA | cytosol | 2.3.1.15 | GPAM or GPAT3 or GPAT4 or GPAT2 | 12573444, 17170135, 17389595
MAR00512 | (5Z,8Z,11Z)-eicosatrienoyl-CoA + sn-glycerol-3-phosphate -> 1-acylglycerol-3P-5,8,11-eico + CoA | cytosol | 2.3.1.15 | GPAM or GPAT3 or GPAT4 or GPAT2 | 12573444, 17170135, 17389595
MAR00513 | heneicosanoyl-CoA + sn-glycerol-3-phosphate -> 1-acylglycerol-3P-heneico + CoA | cytosol | 2.3.1.15 | GPAM or GPAT3 or GPAT4 or GPAT2 | -
MAR00514 | docosanoyl-CoA + sn-glycerol-3-phosphate -> 1-acylglycerol-3P-docosa + CoA | cytosol | 2.3.1.15 | GPAM or GPAT3 or GPAT4 or GPAT2 | 12573444, 17170135, 17389595
MAR00515 | (13Z)-docosenoyl-CoA + sn-glycerol-3-phosphate -> 1-acylglycerol-3P-13-docose + CoA | cytosol | 2.3.1.15 | GPAM or GPAT3 or GPAT4 or GPAT2 | 12573444, 17170135, 17389595
MAR00516 | (11Z)-docosenoyl-CoA + sn-glycerol-3-phosphate -> 1-acylglycerol-3P-11-docose + CoA | cytosol | 2.3.1.15 | GPAM or GPAT3 or GPAT4 or GPAT2 | 12573444, 17170135, 17389595
MAR00517 | sn-glycerol-3-phosphate + tricosanoyl-CoA -> 1-acylglycerol-3P-trico + CoA | cytosol | 2.3.1.15 | GPAM or GPAT3 or GPAT4 or GPAT2 | 12573444, 17170135, 17389595
MAR00518 | sn-glycerol-3-phosphate + tetracosanoyl-CoA -> 1-acylglycerol-3P-tetraco + CoA | cytosol | 2.3.1.15 | GPAM or GPAT3 or GPAT4 or GPAT2 | 12573444, 17170135, 17389595
MAR00519 | (15Z)-tetracosenoyl-CoA + sn-glycerol-3-phosphate -> 1-acylglycerol-3P-15-tetra + CoA | cytosol | 2.3.1.15 | GPAM or GPAT3 or GPAT4 or GPAT2 | 12573444, 17170135, 17389595
MAR00520 | hexacosanoyl-CoA + sn-glycerol-3-phosphate -> 1-acylglycerol-3P-hexacosa + CoA | cytosol | 2.3.1.15 | GPAM or GPAT3 or GPAT4 or GPAT2 | 12573444, 17170135, 17389595
MAR00521 | hexacosenoyl-CoA + sn-glycerol-3-phosphate -> 1-acylglycerol-3P-hexecose + CoA | cytosol | 2.3.1.15 | GPAM or GPAT3 or GPAT4 or GPAT2 | 12573444, 17170135, 17389595
MAR00522 | linolenoyl-CoA + sn-glycerol-3-phosphate -> 1-acylglycerol-3P-linolen + CoA | cytosol | 2.3.1.15 | GPAM or GPAT3 or GPAT4 or GPAT2 | 12573444, 17170135, 17389595
MAR00523 | (6Z,9Z,12Z,15Z)-octadecatetraenoyl-CoA + sn-glycerol-3-phosphate -> 1-acylglycerol-3P-6,9,12,15-octa + CoA | cytosol | 2.3.1.15 | GPAM or GPAT3 or GPAT4 or GPAT2 | 12573444, 17170135, 17389595
MAR00524 | (8Z,11Z,14Z,17Z)-eicosatetraenoyl-CoA + sn-glycerol-3-phosphate -> 1-acylglycerol-3P-8,11,14,17-eico + CoA | cytosol | 2.3.1.15 | GPAM or GPAT3 or GPAT4 or GPAT2 | 12573444, 17170135, 17389595
MAR00525 | (5Z,8Z,11Z,14Z,17Z)-eicosapentaenoyl-CoA + sn-glycerol-3-phosphate -> 1-acylglycerol-3P-5,8,11,14,17-eico + CoA | cytosol | 2.3.1.15 | GPAM or GPAT3 or GPAT4 or GPAT2 | 12573444, 17170135, 17389595
MAR00526 | (7Z,10Z,13Z,16Z,19Z)-docosapentaenoyl-CoA + sn-glycerol-3-phosphate -> 1-acylglycerol-3P-7,10,13,16,19-docosa + CoA | cytosol | 2.3.1.15 | GPAM or GPAT3 or GPAT4 or GPAT2 | 12573444, 17170135, 17389595
MAR00527 | (9Z,12Z,15Z,18Z,21Z)-tetracosapentaenoyl-CoA + sn-glycerol-3-phosphate -> 1-acylglycerol-3P-9,12,15,18,21-tetra + CoA | cytosol | 2.3.1.15 | GPAM or GPAT3 or GPAT4 or GPAT2 | 12573444, 17170135, 17389595
MAR00528 | (6Z,9Z,12Z,15Z,18Z,21Z)-tetracosahexaenoyl-CoA + sn-glycerol-3-phosphate -> 1-acylglycerol-3P-6,9,12,15,18,21-tetra + CoA | cytosol | 2.3.1.15 | GPAM or GPAT3 or GPAT4 or GPAT2 | 12573444, 17170135, 17389595
MAR00529 | (4Z,7Z,10Z,13Z,16Z,19Z)-docosahexaenoyl-CoA + sn-glycerol-3-phosphate -> 1-acylglycerol-3P-4,7,10,13,16,19-doco + CoA | cytosol | 2.3.1.15 | GPAM or GPAT3 or GPAT4 or GPAT2 | 12573444, 17170135, 17389595
MAR00530 | (11Z,14Z,17Z)-eicosatrienoyl-CoA + sn-glycerol-3-phosphate -> 1-acylglycerol-3P-11,14,17-eico + CoA | cytosol | 2.3.1.15 | GPAM or GPAT3 or GPAT4 or GPAT2 | 12573444, 17170135, 17389595
MAR00531 | 13,16,19-docosatrienoyl-CoA + sn-glycerol-3-phosphate -> 1-acylglycerol-3P-13,16,19-doco + CoA | cytosol | 2.3.1.15 | GPAM or GPAT3 or GPAT4 or GPAT2 | 12573444, 17170135, 17389595
MAR00532 | 10,13,16,19-docosatetraenoyl-CoA + sn-glycerol-3-phosphate -> 1-acylglycerol-3P-10,13,16,19-doco + CoA | cytosol | 2.3.1.15 | GPAM or GPAT3 or GPAT4 or GPAT2 | 12573444, 17170135, 17389595
MAR00533 | 12,15,18,21-tetracosatetraenoyl-CoA + sn-glycerol-3-phosphate -> 1-acylglycerol-3P-12,15,18,21-tetra + CoA | cytosol | 2.3.1.15 | GPAM or GPAT3 or GPAT4 or GPAT2 | 12573444, 17170135, 17389595
MAR00534 | linoleoyl-CoA + sn-glycerol-3-phosphate -> 1-acylglycerol-3P-lin + CoA | cytosol | 2.3.1.15 | GPAM or GPAT3 or GPAT4 or GPAT2 | 12573444, 17170135, 17389595
MAR00535 | gamma-linolenoyl-CoA + sn-glycerol-3-phosphate -> 1-acylglycerol-3P-gamma-lin + CoA | cytosol | 2.3.1.15 | GPAM or GPAT3 or GPAT4 or GPAT2 | 12573444, 17170135, 17389595
MAR00536 | dihomo-gamma-linolenoyl-CoA + sn-glycerol-3-phosphate -> 1-acylglycerol-3P-dihomo-gamma + CoA | cytosol | 2.3.1.15 | GPAM or GPAT3 or GPAT4 or GPAT2 | 12573444, 17170135, 17389595
MAR00537 | arachidonyl-CoA + sn-glycerol-3-phosphate -> 1-acylglycerol-3P-arach + CoA | cytosol | 2.3.1.15 | GPAM or GPAT3 or GPAT4 or GPAT2 | 12573444, 17170135, 17389595
MAR00538 | (7Z,10Z,13Z,16Z)-docosatetraenoyl-CoA + sn-glycerol-3-phosphate -> 1-acylglycerol-3P-7,10,13,16-docosa + CoA | cytosol | 2.3.1.15 | GPAM or GPAT3 or GPAT4 or GPAT2 | 12573444, 17170135, 17389595
MAR00539 | (9Z,12Z,15Z,18Z)-tetracosatetraenoyl-CoA + sn-glycerol-3-phosphate -> 1-acylglycerol-3P-9,12,15,18-tetraco + CoA | cytosol | 2.3.1.15 | GPAM or GPAT3 or GPAT4 or GPAT2 | 12573444, 17170135, 17389595
MAR00540 | (6Z,9Z,12Z,15Z,18Z)-tetracosapentaenoyl-CoA + sn-glycerol-3-phosphate -> 1-acylglycerol-3P-6,9,12,15,18-tetraco + CoA | cytosol | 2.3.1.15 | GPAM or GPAT3 or GPAT4 or GPAT2 | 12573444, 17170135, 17389595
MAR00541 | (4Z,7Z,10Z,13Z,16Z)-docosapentaenoyl-CoA + sn-glycerol-3-phosphate -> 1-acylglycerol-3P-4,7,10,13,16-docosa + CoA | cytosol | 2.3.1.15 | GPAM or GPAT3 or GPAT4 or GPAT2 | 12573444, 17170135, 17389595
MAR00542 | (11Z,14Z)-eicosadienoyl-CoA + sn-glycerol-3-phosphate -> 1-acylglycerol-3P-11,14-eicosa + CoA | cytosol | 2.3.1.15 | GPAM or GPAT3 or GPAT4 or GPAT2 | 12573444, 17170135, 17389595
MAR00543 | (13Z,16Z)-docosadienoyl-CoA + sn-glycerol-3-phosphate -> 1-acylglycerol-3P-13,16-docosa + CoA | cytosol | 2.3.1.15 | GPAM or GPAT3 or GPAT4 or GPAT2 | 12573444, 17170135, 17389595
MAR00544 | 10,13,16-docosatrienoyl-CoA + sn-glycerol-3-phosphate -> 1-acylglycerol-3P-10,13,16-docosa + CoA | cytosol | 2.3.1.15 | GPAM or GPAT3 or GPAT4 or GPAT2 | 12573444, 17170135, 17389595
MAR00673 | 1-acylglycerol-LD-TG1 pool + ATP -> ADP + H+ + 1-acylglycerol-3P pool | cytosol | 2.7.1.94 | AGK | -
MAR00588 | 1-acylglycerol-3P pool + acyl-CoA pool -> CoA + phosphatidate-LD-TAG pool | cytosol | 2.3.1.51 | ABHD5 or AGPAT4 or MBOAT2 or AGPAT5 or AGPAT3 or AGPAT2 or MBOAT1 or LCLAT1 or AGPAT1 | 16620771 Closed in the default model.
MAR00596 | H2O + phosphatidate-LD-TAG pool -> 1,2-diacylglycerol-LD-TAG pool + Pi | cytosol | 3.1.3.4 | PLPP1 or LPIN2 or PLPPR2 or PLPPR4 or PLPPR3 or LPIN3 or LPIN1 or PLPP2 or PLPP5 or PLPP3 or PLPP4 | 15258914, 8403799 Closed in the default model.
MAR00674 | 1-acylglycerol-LD-PC pool + ATP -> ADP + H+ + 1-acylglycerol-3P pool | cytosol | 2.7.1.94 | AGK | -
MAR00675 | 1-acylglycerol-LD-PE pool + ATP -> ADP + H+ + 1-acylglycerol-3P pool | cytosol | 2.7.1.94 | AGK | -
MAR00676 | 1-acylglycerol-LD-PS pool + ATP -> ADP + H+ + 1-acylglycerol-3P pool | cytosol | 2.7.1.94 | AGK | -
MAR00677 | 1-acylglycerol-LD-PI pool + ATP -> ADP + H+ + 1-acylglycerol-3P pool | cytosol | 2.7.1.94 | AGK | -
MAR00678 | 1-acylglycerol-LD-SM pool + ATP -> ADP + H+ + 1-acylglycerol-3P pool | cytosol | 2.7.1.94 | AGK | -
MAR04296 | ethanolamine-phosphate + H2O -> acetaldehyde + H+ + NH3 + Pi | cytosol | 4.2.3.2 | ETNPPL | 5498429 Closed in the default model.
MAR04390 | DHAP + H2O <-> glycerone + Pi | extracellular | 3.1.3.1 | ALPL or ALPP or ALPG or ALPI | 1730777, 3042787
MAR05254 | H2O + PC-LD pool -> 2-lysolecithin pool + H+ + fatty acid pool | lysosome | 3.1.1.4 | PLA2G10 or PLA2G3 or PLA2G4C or PLA2G4A or PLA2G2D or PLA2G12A or PLA2G5 or PLA2G12B or PLA2G2F or PLA2G4D or PLB1 or PLA2G4F or JMJD7-PLA2G4B or PLA2G1B or PLAAT3 or PLA2G6 or PLA2G2C or PLA2G4E or PLA2G2A or PLA2G2E or PLA2G4B | 11275266, 14744027, 7356635 Closed in the default model.

Genes: AKR1B1, AKR1A1, ADH6, ADH1A, ADH7, ADH1B, ADH5, AKR1B10, ADH4, ADH1C, ALDH3A2, ALDH2, ALDH1B1, ALDH9A1, ALDH7A1, GPAM, GPAT3, GPAT4, GPAT2, ABHD5, AGPAT4, MBOAT2, AGPAT5, AGPAT3, AGPAT2, MBOAT1, LCLAT1, AGPAT1, PLPP1, LPIN2, PLPPR2, PLPPR4, PLPPR3, LPIN3, LPIN1, PLPP2, PLPP5, PLPP3, PLPP4, AGK, ETNPPL, ALPL, ALPP, ALPG, ALPI, PLA2G10, PLA2G3, PLA2G4C, PLA2G4A, PLA2G2D, PLA2G12A, PLA2G5, PLA2G12B, PLA2G2F, PLA2G4D, PLB1, PLA2G4F, JMJD7-PLA2G4B, PLA2G1B, PLAAT3, PLA2G6, PLA2G2C, PLA2G4E, PLA2G2A, PLA2G2E, PLA2G4B